Path2Models BMID000000142427: Starch and sucrose metabolism
Organism: Azotobacter vinelandii CA
27 reactions and 31 genes.
The model assigns no subsystems; reactions are grouped by the KEGG pathway of their KEGG reaction, so a group may be only a fragment of its pathway. Arrows are two-way because the pipeline did not curate directions.

reaction | equation | compartment | EC | gene rule | PMID
MNXR35757_i: alpha-D-Glucose 6-phosphate ketol-isomerase | beta-D-fructofuranose 6-phosphate(2-) ⇌ alpha-D-glucose 6-phosphate(2-) | intracellular | 5.3.1.9 | AvCA_17650 or AvCA_42740 | -
MNXR34277_i: alpha-D-Glucose 1-phosphate 1,6-phosphomutase | alpha-D-glucose 6-phosphate(2-) ⇌ alpha-D-glucose 1-phosphate(2-) | intracellular | 5.4.2.10, 5.4.2.2, 5.4.2.5, 5.4.2.6, 5.4.2.8 | AvCA_02910 | -
MNXR37123_i: UTP:alpha-D-glucose-1-phosphate uridylyltransferase | H(+) + diphosphate(3-) + UDP-D-glucose(2-) ⇌ H(+) + UTP (3-) + alpha-D-glucose 1-phosphate(2-) | intracellular | 2.7.7.9 | AvCA_24990 | -
MNXR39729_i: UDP-glucose glucophosphohydrolase | H2O + UDP-D-glucose(2-) ⇌ 2 H(+) + UMP(2-) + alpha-D-glucose 1-phosphate(2-) | intracellular | 3.6.1.45, 3.6.1.8, 3.6.1.9 | AvCA_36950 | -
MNXR33817_i: CTP:alpha-D-glucose-1-phosphate cytidylyltransferase | H(+) + diphosphate(3-) + CDP-D-glucose(2-) ⇌ H(+) + CTP(3-) + alpha-D-glucose 1-phosphate(2-) | intracellular | 2.7.7.33 | AvCA_27780 | -
MNXR59323_i: 1,4-alpha-D-Glucan:orthophosphate alpha-D-glucosyltransferase | linear maltodextrin + alpha-D-glucose 1-phosphate(2-) ⇌ starch + phosphate | intracellular | 2.4.1.1 | AvCA_45650 | -
MNXR59322_i: 1,4-alpha-D-Glucan:1,4-alpha-D-glucan 6-alpha-D-(1,4-alpha-D-glucano)-transferase | linear maltodextrin ⇌ starch | intracellular | 2.4.1.18 | AvCA_27990 | -
MNXR14946_i: 1,4-alpha-D-Glucan glucanohydrolase | starch ⇌ starch + H2O | intracellular | 3.2.1.1 | AvCA_28000 | -
MNXR14893_i: 1,4-alpha-D-Glucan glucohydrolase | starch + H2O ⇌ starch + alpha-D-glucose | intracellular | 3.2.1.10, 3.2.1.3 | AvCA_08330 | -
MNXR61295_i: R09995 | alpha,alpha-trehalose ⇌ starch | intracellular | - | AvCA_24860 or AvCA_24880 or AvCA_24900 | -
MNXR14890_i: ATP:alpha-D-glucose 6-phosphotransferase | H(+) + alpha-D-glucose 6-phosphate(2-) + ADP ⇌ ATP + alpha-D-glucose | intracellular | 2.7.1.1, 2.7.1.2 | AvCA_04130 or AvCA_15690 | -
MNXR11052_i: sucrose alpha-glucohydrolase | sucrose + H2O ⇌ beta-D-fructofuranose + alpha-D-glucose | intracellular | 3.2.1.20, 3.2.1.21, 3.2.1.22, 3.2.1.26, 3.2.1.48 | AvCA_02470 or AvCA_51470 or AvCA_51780 or AvCA_51810 | -
MNXR14508_i: maltose glucohydrolase | maltose + H2O ⇌ 2 alpha-D-glucose | intracellular | 3.2.1.20 | AvCA_02470 or AvCA_51470 or AvCA_51780 or AvCA_24890 | -
MNXR58100_i: Isomaltose 6-alpha-D-glucanohydrolase | H2O + isomaltose ⇌ D-glucopyranose + alpha-D-glucose | intracellular | 3.2.1.10, 3.2.1.21 | AvCA_08330 | -
MNXR14892_i: alpha-D-Glucose 6-phosphate phosphohydrolase | H2O + alpha-D-glucose 6-phosphate(2-) ⇌ phosphate + alpha-D-glucose | intracellular | 3.1.3.9 | AvCA_04130 or AvCA_15690 | -
MNXR59801_i: 1,4-alpha-D-Glucan:1,4-alpha-D-glucan 4-alpha-D-glycosyltransferase | maltose ⇌ D-glucopyranose + linear maltodextrin | intracellular | 2.4.1.25 | AvCA_24890 or AvCA_02470 or AvCA_51470 or AvCA_51780 | -
MNXR59368_i: ADP-glucose:1,4-alpha-D-glucan 4-alpha-D-glucosyltransferase | linear maltodextrin + ADP ⇌ ADP-D-glucose + linear maltodextrin | intracellular | 2.4.1.21 | AvCA_24910 | -
MNXR61294_i: alpha-maltose 1-phosphate:(1->4)-alpha-D-glucan 4-alpha-D-maltosyltransferase | linear maltodextrin + phosphate ⇌ alpha-maltose 1-phosphate + linear maltodextrin | intracellular | 2.4.99.16 | AvCA_28010 | -
MNXR35952_i: ATP:D-fructose 6-phosphotransferase | H(+) + ADP + beta-D-fructofuranose 6-phosphate(2-) ⇌ beta-D-fructofuranose + ATP | intracellular | 2.7.1.1, 2.7.1.4 | AvCA_16610 or AvCA_17670 | -
MNXR57585_i: Sucrose 6-phosphate fructohydrolase | H2O + Sucrose 6-phosphate ⇌ beta-D-fructofuranose + alpha-D-glucose 6-phosphate(2-) | intracellular | 3.2.1.26, 3.2.1.- | AvCA_51810 | -
MNXR59394_i: UDPglucose:D-glucose-6-phosphate 1-alpha-D-glucosyltransferase | H(+) + UDP + alpha,alpha-trehalose 6-phosphate(2-) ⇌ alpha-D-glucose 6-phosphate(2-) + UDP-D-glucose(2-) | intracellular | 2.4.1.15 | AvCA_42390 | -
MNXR24865_i: UDP-glucose:NAD+ 6-oxidoreductase | H2O + UDP-D-glucose(2-) + 2 NAD(+) ⇌ 3 H(+) + 2 NADH(2-) + UDP-alpha-D-glucuronate(3-) | intracellular | 1.1.1.22 | AvCA_12150 or AvCA_27790 | -
MNXR5459_i: UDP-glucuronate 4-epimerase | UDP-alpha-D-galacturonate ⇌ UDP-alpha-D-glucuronate(3-) | intracellular | 5.1.3.6 | AvCA_05410 | -
MNXR59419_i: UDP-glucose:glycogen 4-alpha-D-glucosyltransferase | UDP + Cellulose ⇌ UDP-D-glucose(2-) + Cellulose | intracellular | 2.4.1.12 | AvCA_05090 | -
MNXR35779_i: 1,4-(1,3;1,4)-beta-D-Glucan 4-glucanohydrolase | H2O + Cellulose ⇌ cellobiose + Cellulose | intracellular | 3.2.1.4, 3.2.1.91 | AvCA_05060 | -
MNXR5121_i: Trehalose-6-phosphate phosphohydrolase | H2O + alpha,alpha-trehalose 6-phosphate(2-) ⇌ alpha,alpha-trehalose + phosphate | intracellular | 3.1.3.12 | AvCA_42400 | -
MNXR3648_i: Maltose alpha-D-glucosylmutase | alpha,alpha-trehalose ⇌ maltose | intracellular | 5.4.99.16, 5.4.99.6 | AvCA_28000 | -